output_orthofinder_from_CFT073 (PaulineGHG/aucomana): pyridoxal 5'-phosphate salvage I
Organism: an organism or community that the file does not name
5 reactions and 3 genes.

1. Pyridoxamine kinase (PNKIN-RXN)
   ATP + pyridoxine => H+ + ADP + pyridoxine 5'-phosphate  (cytosol)
   Genes: (EC042_1805) or (EC042_2627)

2. Pyridoxamine 5'-phosphate oxidase (PNPOXI-RXN)
   dioxygen + pyridoxine 5'-phosphate => hydrogen peroxide + pyridoxal 5'-phosphate  (cytosol)
   Genes: EC042_1807

3. Pyridoxamine kinase (PYRAMKIN-RXN)
   ATP + pyridoxamine => H+ + ADP + pyridoxamine 5'-phosphate  (cytosol)
   Genes: (EC042_1805) or (EC042_2627)

4. Pyridoxamine 5'-phosphate oxidase (PMPOXI-RXN)
   dioxygen + H2O + pyridoxamine 5'-phosphate => ammonium + hydrogen peroxide + pyridoxal 5'-phosphate  (cytosol)
   Genes: EC042_1807

5. Pyridoxamine kinase (PYRIDOXKIN-RXN)
   pyridoxal + ATP => pyridoxal 5'-phosphate + H+ + ADP  (cytosol)
   Genes: (EC042_1805) or (EC042_2627)

Genes: EC042_1807, EC042_1805, EC042_2627